# Cardiolipin Biosynthesis CL(10:0/i-17:0/19:0/i-24:0) (SMP0181936, PW183628)

Organism: Homo sapiens
Category: Metabolite Pathway / Metabolic

## Summary
Cardiolipin (CL) is an important component of the inner mitochondrial membrane where it constitutes about 20% of the total lipid composition. It is essential for the optimal function of numerous enzymes that are involved in mitochondrial energy metabolism (Wikipedia). Cardiolipin biosynthesis occurs mainly in the mitochondria, but there also exists an alternative synthesis route for CDP-diacylglycerol that takes place in the endoplasmic reticulum. This second route may supplement this pathway. All membrane-localized enzymes are coloured dark green in the image. First, dihydroxyacetone phosphate (or glycerone phosphate) from glycolysis is used by the cytosolic enzyme glycerol-3-phosphate dehydrogenase [NAD(+)] to synthesize sn-glycerol 3-phosphate. Second, the mitochondrial outer membrane enzyme glycerol-3-phosphate acyltransferase esterifies an acyl-group to the sn-1 position of sn-glycerol 3-phosphate to form 1-acyl-sn-glycerol 3-phosphate (lysophosphatidic acid or LPA). Third, the enzyme 1-acyl-sn-glycerol-3-phosphate acyltransferase converts LPA into phosphatidic acid (PA or 1,2-diacyl-sn-glycerol 3-phosphate) by esterifying an acyl-group to the sn-2 position of the glycerol backbone. PA is then transferred to the inner mitochondrial membrane to continue cardiolipin synthesis. Fourth, magnesium-dependent phosphatidate cytidylyltransferase catalyzes the conversion of PA into CDP-diacylglycerol. Fifth, CDP-diacylglycerol--glycerol-3-phosphate 3-phosphatidyltransferase synthesizes phosphatidylglycerophosphate (PGP). Sixth, phosphatidylglycerophosphatase and protein-tyrosine phosphatase dephosphorylates PGP to form phosphatidylglycerol (PG). Last, cardiolipin synthase catalyzes the synthesis of cardiolipin by transferring a phosphatidyl group from a second CDP-diacylglycerol to PG. It requires a divalent metal cation cofactor.

## References
PMID 16678169, PMID 21173190, PMID 22409430, PMID 18238778, PMID 16460752, PMID 24549054, PMID 7772607, PMID 14702039, PMID 17974005